AGORA2 Cutibacterium acnes SK187: Flavonoid, isoflavonoid, and polyphenol metabolism
Organism: Cutibacterium acnes SK187
19 reactions and 20 genes.

1. S-Adenosyl-L-methionine:zymosterol C-methyltransferase
   S-Adenosyl-L-methionine + zymosterol <-> S-Adenosyl-L-homocysteine + Fecosterol + H+  (cytosol)
   Genes: HMPREF1034_RS07345 or WP_002517674.1

2. S-Adenosyl-L-methionine: Cycloartenol Methyltransferase
   S-Adenosyl-L-methionine + Cycloartenol <-> 24-Methylenecycloartanol + S-Adenosyl-L-homocysteine + H+  (cytosol)
   Genes: WP_002517674.1 or HMPREF1034_RS07345

3. UDP-glucose:1,2-diacyl-3-O-(alpha-D-glucopyranosyl)-sn-glycerol (1->2) glucosyltransferase
   1,2-Diacyl-3-O-(alpha-D-glucopyranosyl)-sn-glycerol + UDPglucose <-> 1,2-Diacyl-3-O-(alpha-D-glucopyranosyl(1->2)-O-alpha-D- glucopyranosyl)sn-glycerol + H+ + UDP  (cytosol)
   Genes: WP_002517461.1

4. Deoxylimonate A-ring-lactonohydrolase
   Deoxylimonate + H2O <-> Deoxylimononic acid D-ring-lactone + H+  (cytosol)
   Genes: HMPREF1034_RS04055 or WP_073860679.1 or WP_002515422.1 or HMPREF1034_RS03200 or HMPREF1034_RS03205 or WP_002518388.1

5. Gamma-Coniceine reductase
   gamma-Coniceine + NADPH <-> Coniine + NADP+  (cytosol)
   Genes: WP_002518098.1

6. hydroxycinnamoyl-CoA:anthocyanidin 3,5-diglucoside 5-O-glucoside-6-O-hydroxycinnamoyltransferase
   Caffeoyl-CoA + Pelargonidin 3,5-di-beta-D-glucoside <-> CoA + H+ + Pelargonidin 3-glucoside 5-caffeoylglucoside  (cytosol)
   Genes: HMPREF1034_RS07880 or HMPREF1034_RS06445

7. hydroxycinnamoyl-CoA:anthocyanidin 3,5-diglucoside 5-O-glucoside-6-O-hydroxycinnamoyltransferase
   Caffeoyl-CoA + Delphinidin 3,5-diglucoside <-> CoA + Delphinidin 3-glucoside 5-caffoyl-glucoside + H+  (cytosol)
   Genes: HMPREF1034_RS07880 or HMPREF1034_RS06445

8. hydroxycinnamoyl-CoA:anthocyanidin 3,5-diglucoside 5-O-glucoside-6-O-hydroxycinnamoyltransferase
   4-coumaroyl-CoA(4-) + Pelargonidin 3,5-di-beta-D-glucoside <-> Pelargonidin 3-O-beta-D-glucoside 5-O-(6-coumaroyl-beta-D-glucoside) + CoA  (cytosol)
   Genes: HMPREF1034_RS06445 or HMPREF1034_RS07880

9. hydroxycinnamoyl-CoA:anthocyanidin 3,5-diglucoside 5-O-glucoside-6-O-hydroxycinnamoyltransferase
   4-coumaroyl-CoA(4-) + Delphinidin 3,5-diglucoside <-> Delphinidin 3-O-beta-D-glucoside 5-O-(6-coumaroyl-beta-D-glucoside) + CoA  (cytosol)
   Genes: HMPREF1034_RS07880 or HMPREF1034_RS06445

10. hydroxycinnamoyl-CoA:anthocyanidin 3,5-diglucoside 5-O-glucoside-6-O-hydroxycinnamoyltransferase
   Caffeoyl-CoA + Cyanin <-> Cyanidin 3-glucoside 5-caffeoylglucoside + CoA + H+  (cytosol)
   Genes: HMPREF1034_RS06445 or HMPREF1034_RS07880

11. hydroxycinnamoyl-CoA:anthocyanidin 3,5-diglucoside 5-O-glucoside-6-O-hydroxycinnamoyltransferase
   4-coumaroyl-CoA(4-) + Cyanin <-> Cyanidin 3-O-beta-D-glucoside 5-O-(6-coumaroyl-beta-D-glucoside) + CoA  (cytosol)
   Genes: HMPREF1034_RS07880 or HMPREF1034_RS06445

12. 2-hydroxy-2,3-dihydrodaidzein:NADP+ 2-oxidoreductase
   2-Hydroxydihydrodaidzein + NADP+ <-> 2-Hydroxydaidzein + H+ + NADPH  (cytosol)
   Genes: WP_002517307.1

13. Malonyl-CoA:anthranilate N-malonyltransferase
   anthranilate + Malonyl-CoA <-> CoA + N-Malonylanthranilate  (cytosol)
   Genes: WP_002515195.1 or HMPREF1034_RS03365

14. (R)-mandelate:NAD+ 2-oxidoreductase
   NAD+ + (R)-Mandelate <-> Benzoylformate + H+ + NADH  (cytosol)
   Genes: WP_002517116.1 or HMPREF1034_RS08860

15. (R)-(+)-Citronellal:NAD+ Oxidoreductase
   H2O + NAD+ + (R)-(+)-Citronellal <-> Citronellate + 2 H+ + NADH  (cytosol)
   Genes: WP_002517116.1 or HMPREF1034_RS08860

16. (S)-(-)-Citronellal:NAD+ Oxidoreductase
   H2O + NAD+ + (S)-3,7-Dimethyloct-6-enal <-> Citronellate + 2 H+ + NADH  (cytosol)
   Genes: WP_002517116.1 or HMPREF1034_RS08860

17. UDPglucose:gibberellin 2-O-beta-D-glucosyltransferase
   Gibberellin 3 + UDPglucose <-> Gibberellin 2-O-beta-D-glucoside + H+ + UDP  (cytosol)
   Genes: WP_002517750.1

18. violaxanthin-neoxanthin isomerase (epoxide-opening)
   Violaxanthin <-> Neoxanthin  (cytosol)
   Genes: WP_002517204.1 or HMPREF1034_RS08660

19. violaxanthin-neoxanthin isomerase (epoxide-opening)
   9-cis-Neoxanthin <-> 9-cis-Violaxanthin  (cytosol)
   Genes: WP_002517204.1 or HMPREF1034_RS08660

Genes: HMPREF1034_RS07345, WP_002517674.1, WP_002517461.1, HMPREF1034_RS04055, WP_073860679.1, WP_002515422.1, HMPREF1034_RS03200, HMPREF1034_RS03205, WP_002518388.1, WP_002518098.1, HMPREF1034_RS07880, HMPREF1034_RS06445, WP_002517307.1, WP_002515195.1, HMPREF1034_RS03365, WP_002517116.1, HMPREF1034_RS08860, WP_002517750.1, WP_002517204.1, HMPREF1034_RS08660